iCN718 strain model 470.1375: Tryptophan metabolism
Organism: Acinetobacter baumannii strain 470.1375
11 reactions and 18 genes.

1. Tryptophanyl-tRNA synthetase (TRPTRS), EC 6.1.1.2
   ATP C10H12N5O13P3 + TRNA(Trp) + L-Tryptophan -> AMP C10H12N5O7P + Diphosphate + L-Tryptophanyl-tRNA(Trp)  (cytosol)
   Genes: ABAYE0788

2. Amidase (AMID3), EC 3.5.1.4
   H2O + Indole 3 acetamide C10H10N2O <-> Indole 3 acetate C10H8NO2 + Ammonium  (cytosol)
   Genes: ABAYE1700 or ABAYE2422

3. L-Formylkynurenine hydrolase (LFORKYNHYD), EC 3.7.1.3
   L Formylkynurenine C11H12N2O4 + H2O <-> L-Alanine + H+ + N-Formylanthranilate  (cytosol)
   Genes: ABAYE1599

4. Kynureninase (KYN), EC 3.7.1.3
   L Kynurenine C10H12N2O3 + H2O <-> L-Alanine + Anthranilate + H+  (cytosol)
   Genes: ABAYE1599

5. 3 Hydroxy L kynurenine hydrolase (HKYNH), EC 3.7.1.3
   H2O + 3 Hydroxy L kynurenine C10H12N2O4 <-> 3 Hydroxyanthranilate C7H7NO3 + L-Alanine  (cytosol)
   Genes: ABAYE1599

6. CTLSE
   2 3 Hydroxyanthranilate C7H7NO3 + 2 O2 -> Cinnavalinante + 2 Hydrogen peroxide  (cytosol)
   Genes: ABAYE2270 or ABAYE2342 or ABAYE3366

7. Indole 3 pyruvate decarboxylase (INDPYRD), EC 4.1.1.43, 4.1.1.74
   H+ + Indolepyruvate C11H8NO3 <-> CO2 + Indole 3 acetaldehyde C10H9NO  (cytosol)
   Genes: ABAYE1030

8. Aldehyde dehydrogenase (indole-3-acetaldehyde, NAD) (ALDD20x), EC 1.2.1.3
   H2O + Indole 3 acetaldehyde C10H9NO + NAD+ -> 2 H+ + Indole 3 acetate C10H8NO2 + NADH  (cytosol)
   Genes: ABAYE1028 or ABAYE1460 or ABAYE2333 or ABAYE2837

9. Aldehyde dehydrogenase  indole 3 acetaldehyde  NADP (ALDD20y), EC 1.2.1.5
   H2O + Indole 3 acetaldehyde C10H9NO + NADP+ -> 2 H+ + Indole 3 acetate C10H8NO2 + NADPH  (cytosol)
   Genes: ABAYE1028 or ABAYE1460 or ABAYE2333 or ABAYE2837

10. ODH2E
   2 Oxoadipate + CoA + NAD+ -> CO2 + Glutaryl-CoA mitochondria + NADH  (cytosol)
   Genes: ABAYE0780

11. MTFF
   5-Methyltetrahydrofolate + 3-(2-Aminoethyl)-1H-indol-5-ol <-> 5-Formyltetrahydrofolate + H2O + 5-MeOT  (cytosol)
   Genes: ABAYE0624 or ABAYE2481 or ABAYE2566 or ABAYE2771 or ABAYE2871

Genes: ABAYE0788, ABAYE1028, ABAYE1460, ABAYE2333, ABAYE2837, ABAYE1700, ABAYE2422, ABAYE1599, ABAYE1030, ABAYE2270, ABAYE2342, ABAYE3366, ABAYE0780, ABAYE0624, ABAYE2481, ABAYE2566, ABAYE2771, ABAYE2871